One subsystem of AGORA2 Salmonella enterica subsp enterica serovar Paratyphi B str SPB7, a genome-scale metabolic model of Salmonella enterica subsp enterica serovar Paratyphi B str SPB7, version 2.01: 20 reactions and 34 genes.

reaction | equation | compartment | EC | gene rule | PMID
N-Acetylneuraminate lyase | N-acetylneuraminate → N-acetyl-D-mannosamine + Pyruvate | cytosol | 4.1.3.3 | (SPAB_RS16925 or WP_001029665.1) or (WP_001029665.1 or SPAB_RS16925) | -
N-Acetyl-D-Mannosamine Kinase | N-acetyl-D-mannosamine + ATP → N-acetyl-D-mannosamine 6-phosphate(2-) + ADP + H+ | cytosol | 2.7.1.60 | SPAB_RS16910 or WP_000208975.1 | -
N-acetylmannosamine 6-phosphate epimerase | N-acetyl-D-mannosamine 6-phosphate(2-) ⇌ N-acetyl-D-glucosamine 6-phosphate(2-) | cytosol | 5.1.3.9 | SPAB_RS16915 or WP_000054241.1 or WP_000054446.1 or SPAB_RS09815 | -
Phosphoacetylglucosamine Mutase | N-acetyl-D-glucosamine 6-phosphate(2-) ⇌ N-Acetyl-D-glucosamine 1-phosphate | cytosol | 5.4.2.3 | WP_000816454.1 or SPAB_RS23460 | -
UDP-N-Acetylglucosamine Diphosphorylase | N-Acetyl-D-glucosamine 1-phosphate + H+ + UTP → Diphosphate + UDP-N-acetyl-alpha-D-glucosamine(2-) | cytosol | 2.7.7.23 | 272994.6.3892_5_4.peg | -
UDP-N-acetylglucosamine 2-epimerase | UDP-N-acetyl-alpha-D-glucosamine(2-) ⇌ UDP-N-acetyl-D-mannosamine | cytosol | 5.1.3.14 | WP_000866685.1 or SPAB_RS19780 | -
UDP-N-acetyl-D-mannosamine oxidoreductase | H2O + 2 NAD+ + UDP-N-acetyl-D-mannosamine → 3 H+ + 2 NADH + UDP-N-acetyl-D-mannosaminouronate | cytosol | 1.1.1.336 | SPAB_RS19785 or WP_000011236.1 | -
UDP-N-acetyl-D-glucosamine 2-epimerase (Hydrolysis) | H2O + UDP-N-acetyl-alpha-D-glucosamine(2-) ⇌ N-acetyl-D-mannosamine + H+ + UDP | cytosol | 3.2.1.183, 5.1.3.14, 5.1.3.7 | SPAB_RS19780 or WP_000866685.1 | -
UDP-N-Acetylglucosamine 4-Epimerase | UDP-N-acetyl-alpha-D-glucosamine(2-) ⇌ UDP-N-acetyl-D-galactosamine(2-) | cytosol | 5.1.3.7 | SPAB_RS11160 or (SPAB_RS11160 or SPAB_RS03900 or WP_001265466.1) | -
UDP-N-acetylglucosamine acyltransferase | (R)-3-Hydroxytetradecanoyl-[acyl-carrier protein] + UDP-N-acetyl-alpha-D-glucosamine(2-) ⇌ acyl carrier protein + UDP-3-O-(3-hydroxytetradecanoyl)-N-acetylglucosamine | cytosol | 2.3.1.129 | SPAB_RS01180 or WP_000565950.1 | -
UDP-N-acetylglucosamine 1-carboxyvinyltransferase (EC 2.5.1.7) | Phosphoenolpyruvate + UDP-N-acetyl-alpha-D-glucosamine(2-) ⇌ phosphate + UDP-N-acetyl-3-O-(1-carboxyvinyl)-D-glucosamine | cytosol | 2.5.1.7 | WP_000357288.1 or SPAB_RS16760 | -
N-Acetylglucosamine-6-Phosphate Deacetylase | N-acetyl-D-glucosamine 6-phosphate(2-) + H2O → Acetate + D-Glucosamine 6-phosphate | cytosol | 3.5.1.25 | SPAB_RS11645 or WP_000271186.1 | -
Glucosamine-6-Phosphate Deaminase | D-Glucosamine 6-phosphate + H2O → D-Fructose 6-phosphate + Ammonium | cytosol | 3.5.99.6 | SPAB_RS11640 or WP_001237059.1 | -
Glutamine-Fructose-6-Phosphate Transaminase | D-Fructose 6-phosphate + L-glutamine → D-Glucosamine 6-phosphate + L-glutamate | cytosol | 2.6.1.16 | 272994.6.3891.peg or 272994.6.4619.peg | -
Hexosaminidase | N,N-diacetylchitobiose + H2O ⇌ 2 N-acetyl-D-glucosamine | cytosol | 3.2.1.52 | WP_000529340.1 | -
N-Acetylglucosamine Kinase | N-acetyl-D-glucosamine + ATP → N-acetyl-D-glucosamine 6-phosphate(2-) + ADP + H+ | cytosol | 2.7.1.59 | - | -
CDPglucose 4,6-hydro-lyase | CDPglucose → CDP-4-dehydro-6-deoxy-D-glucose + H2O | cytosol | 4.2.1.45 | SPAB_RS03890 or (SPAB_RS11090 or WP_001115217.1) | -
UDPglucosamine 4-epimerase | UDP-glucosamine ⇌ UDP-galactosamine | cytosol | - | WP_001265466.1 or SPAB_RS11160 or SPAB_RS03900 | -
Hexokinase (D-Glucosamine:ATP) | ATP + D-Glucosamine → ADP + D-Glucosamine 6-phosphate + H+ | cytosol | 2.7.1.1, 2.7.1.8 | - | -
UDPgalactopyranose mutase | UDP-D-galactose(2-) → UDP-D-galacto-1,4-furanose | cytosol | 5.4.99.9 | WP_001521816.1 or SPAB_RS11455 | -

Subsystem: Aminosugar metabolism